One subsystem of AGORA2 Staphylococcus aureus A8117, a genome-scale metabolic model of Staphylococcus aureus A8117, version 2.01: 5 reactions and 7 genes.

1. Acetoacetyl Coenzyme A:Acetate Coa-Transferase, EC 6.2.1.16
   Acetoacetate + ATP + CoA → Acetoacetyl-CoA + AMP + Diphosphate  (cytosol)
   Genes: unknown gene and (SGAG_RS07965 or SGAG_RS15720 or SGAG_RS07695)

2. 2-Oxobutanoate formate lyase, EC 2.3.1.54
   2-Oxobutanoate + CoA → Formate + Propanoyl-CoA  (cytosol)
   Genes: SGAG_RS07925

3. Phosphate acetyltransferase, EC 2.3.1.8
   phosphate + Propanoyl-CoA → CoA + Propanoyl phosphate  (cytosol)
   Genes: SGAG_RS15785

4. Propionate kinase, EC 2.7.2.1
   ADP + Propanoyl phosphate ⇌ ATP + Propionate  (cytosol)
   Genes: SGAG_RS07050

5. Acetate Coenzyme A Ligase (ADP-Forming), EC 6.2.1.13
   ATP + CoA + Propionate → ADP + phosphate + Propanoyl-CoA  (cytosol)
   Genes: SGAG_RS07165 and unknown gene

Subsystem: Propanoate metabolism